One subsystem of AGORA2 Aeromonas dhakensis 277, a genome-scale metabolic model of Aeromonas dhakensis 277, version 2.01: 10 reactions and 11 genes.

reaction | equation | compartment | EC | gene rule | PMID
1-Phosphatidyl-1D-Myo-Inositol-3, 4-Bisphosphate 4-Phosphohydrolase | H2O + 1-phosphatidyl-1D-myo-inositol 3,4-bisphosphate(5-) -> 1-phosphatidyl-1D-myo-inositol 3-phosphate(3-) + phosphate | cytosol | 3.1.3.66 | F883_RS0122185 or F883_RS0110675 or F883_RS0111665 | -
Phosphatidylinositol-3, 4, 5-Trisphosphate 3-Phosphatase | H2O + 1-phosphatidyl-1D-myo-inositol 3,4-bisphosphate(5-) -> 1-phosphatidyl-1D-myo-inositol 4-phosphate(3-) + phosphate | cytosol | 3.1.3.67 | WP_017786976.1 | -
ATP:1-phosphatidyl-1D-myo-inositol-4-phosphate 5-phosphotransferase | ATP + 1-phosphatidyl-1D-myo-inositol 4-phosphate(3-) <-> ADP + H+ + phosphatidylinositol 4,5-bisphosphate | cytosol | - | WP_005307862.1 or WP_005298388.1 | -
Inositol-1, 3-Bisphosphate 3-Phosphatase | H2O + 1D-myo-Inositol 1,3-bisphosphate -> 1D-myo-inositol 1-phosphate(2-) + phosphate | cytosol | 3.1.3.64 | WP_017786976.1 | -
Myo-Inositol 1-Phosphatase | H2O + 1D-myo-inositol 1-phosphate(2-) -> myo-inositol + phosphate | cytosol | 3.1.3.25 | F883_RS0104320 | -
Inositol-1, 4, 5-Trisphosphate 3-Kinase | ATP + 1D-myo-inositol 1,4,5-trisphosphate(6-) -> ADP + H+ + 1D-myo-inositol 1,3,4,5-tetrakisphosphate(8-) | cytosol | - | WP_017786226.1 or F883_RS0100405 | -
Inositol-3, 4-Bisphosphate 4-Phosphatase | H2O + 1D-myo-Inositol 3,4-bisphosphate -> 1D-myo-inositol 3-phosphate(2-) + phosphate | cytosol | 3.1.3.66 | F883_RS0110675 or F883_RS0122185 or F883_RS0111665 | -
Myo-Inositol 3-Phosphatase | H2O + 1D-myo-inositol 3-phosphate(2-) -> myo-inositol + phosphate | cytosol | 3.1.3.25 | F883_RS0104320 | -
Myo-Inositol 4-Phosphatase | H2O + 1D-myo-inositol 4-phosphate(2-) -> myo-inositol + phosphate | cytosol | 3.1.3.25 | F883_RS0104320 | -
myo-Inositol-hexakisphosphate 6-phosphohydrolase | H2O + myo-inositol hexakisphosphate(12-) <-> myo-inositol 1,3,4,5,6-pentakisphosphate(10-) + phosphate | cytosol | - | F883_RS0111755 or F883_RS0114990 | -

Genes: F883_RS0122185, F883_RS0110675, F883_RS0111665, WP_017786976.1, WP_017786226.1, F883_RS0100405, F883_RS0104320, F883_RS0111755, F883_RS0114990, WP_005307862.1, WP_005298388.1

Subsystem: Inositol phosphate metabolism